One subsystem of JB_bin_2_pep (JianfengLiu1/Biohydrogen_GEMs_iMeta), a genome-scale metabolic model of an organism or community that the file does not name: 8 reactions and 7 genes.
The model file names no subsystems; reactions are grouped by the subsystem or pathway that their identifiers have in BiGG, VMH, KEGG or MetaCyc, so a group may be only a fragment of its pathway.

- Fumarate + H2O <=> L-Malate in the cytosol. Fumarase (EC 4.2.1.2), encoded by JB_bin_2_GM001015 or (JB_bin_2_GM000257 and JB_bin_2_GM001015).
- L-Malate + NAD+ <=> H+ + NADH + Oxaloacetate in the cytosol. Malate dehydrogenase (EC 1.1.1.299, 1.1.1.37), encoded by JB_bin_2_GM001257.
- Acetyl-CoA + H2O + Oxaloacetate => Citrate + CoA + H+ in the cytosol. Citrate synthase (EC 2.3.3.1, 2.3.3.16, 2.3.3.3), encoded by JB_bin_2_GM001567.
- Citrate <=> Isocitrate in the cytosol. Aconitate hydratase (EC 4.2.1.3), encoded by JB_bin_2_GM000520.
- Cis-Aconitate + H2O <=> Isocitrate in the cytosol. Aconitase (half-reaction B, Isocitrate hydro-lyase) (EC 4.2.1.3), encoded by JB_bin_2_GM000520.
- Isocitrate + NADP+ <=> 2-Oxoglutarate + CO2 + NADPH in the cytosol. Isocitrate dehydrogenase (NADP) (EC 1.1.1.42), encoded by JB_bin_2_GM000522.
- 2-Oxoglutarate + CoA + NAD+ => CO2 + NADH + Succinyl-CoA in the cytosol. 2-Oxogluterate dehydrogenase (EC 1.2.1.52, 1.2.4.2, 1.8.1.4, 2.3.1.61), encoded by JB_bin_2_GM001651.
- Citrate <=> Cis-Aconitate + H2O in the cytosol. Aconitase (half-reaction A, Citrate hydro-lyase) (EC 4.2.1.3), encoded by JB_bin_2_GM000520.

Subsystem: Citric Acid Cycle